Nicotinate and nicotinamide metabolism in an organism or community that the file does not name
Subsystem of N_pharaonis_iOG654 (ankueken/SCC), a genome-scale metabolic model of an organism or community that the file does not name. It holds 21 reactions and 7 genes.
The model file names no subsystems; reactions are grouped by the subsystem or pathway that their identifiers have in BiGG, VMH, KEGG or MetaCyc, so a group may be only a fragment of its pathway.

1. ATP:nicotinamide-nucleotide adenylyltransferase_k1
   ATP + Nicotinate D-ribonucleotide + Enzyme_GPR_20 -> Enzyme_GPR_20_complex
   Genes: Empty_grRule_116

2. ATP:nicotinamide-nucleotide adenylyltransferase_k1
   Enzyme_GPR_20_complex -> ATP + Nicotinate D-ribonucleotide + Enzyme_GPR_20
   Genes: Empty_grRule_116

3. ATP:nicotinamide-nucleotide adenylyltransferase_k2
   Enzyme_GPR_20_complex -> Pyrophosphate + Deamino-NAD+ + Enzyme_GPR_20
   Genes: Empty_grRule_116

4. Deamido-NAD+:L-glutamine amido-ligase (AMP-forming)_k1
   H2O + ATP + Deamino-NAD+ + L-Glutamine + Enzyme_GPR_508 -> Enzyme_GPR_508_complex
   Genes: Empty_grRule_556

5. Deamido-NAD+:L-glutamine amido-ligase (AMP-forming)_k1
   Enzyme_GPR_508_complex -> H2O + ATP + Deamino-NAD+ + L-Glutamine + Enzyme_GPR_508
   Genes: Empty_grRule_556

6. Deamido-NAD+:L-glutamine amido-ligase (AMP-forming)_k2
   Enzyme_GPR_508_complex -> Pyrophosphate + NAD+ + L-Glutamate + AMP + 2 H+ + Enzyme_GPR_508
   Genes: Empty_grRule_556

7. Nicotinate-nucleotide:pyrophosphate phosphoribosyltransferase_k1
   5-Phospho-alpha-D-ribose 1-diphosphate + Pyridine-2,3-dicarboxylate + H+ + Enzyme_GPR_23 -> Enzyme_GPR_23_complex
   Genes: Empty_grRule_119

8. Nicotinate-nucleotide:pyrophosphate phosphoribosyltransferase_k1
   Enzyme_GPR_23_complex -> 5-Phospho-alpha-D-ribose 1-diphosphate + Pyridine-2,3-dicarboxylate + H+ + Enzyme_GPR_23
   Genes: Empty_grRule_119

9. Nicotinate D-ribonucleotide:pyrophosphate phosphoribosyltransferase_k1
   5-Phospho-alpha-D-ribose 1-diphosphate + Nicotinate + Enzyme_GPR_250 -> Enzyme_GPR_250_complex
   Genes: Empty_grRule_323

10. Nicotinate D-ribonucleotide:pyrophosphate phosphoribosyltransferase_k1
   Enzyme_GPR_250_complex -> 5-Phospho-alpha-D-ribose 1-diphosphate + Nicotinate + Enzyme_GPR_250
   Genes: Empty_grRule_323

11. Nicotinate D-ribonucleotide:pyrophosphate phosphoribosyltransferase_k2
   Enzyme_GPR_250_complex -> Pyrophosphate + Nicotinate D-ribonucleotide + Enzyme_GPR_250
   Genes: Empty_grRule_323

12. Nicotinate-nucleotide:pyrophosphate phosphoribosyltransferase_k2
   Enzyme_GPR_23_complex -> Pyrophosphate + CO2 + Nicotinate D-ribonucleotide + Enzyme_GPR_23
   Genes: Empty_grRule_119

13. ATP:NAD+ 2'-phosphotransferase_k1
   ATP + NAD+ + Enzyme_GPR_53 -> Enzyme_GPR_53_complex
   Genes: Empty_grRule_146

14. ATP:NAD+ 2'-phosphotransferase_k1
   Enzyme_GPR_53_complex -> ATP + NAD+ + Enzyme_GPR_53
   Genes: Empty_grRule_146

15. ATP:NAD+ 2'-phosphotransferase_k2
   Enzyme_GPR_53_complex -> NADP+ + ADP + H+ + Enzyme_GPR_53
   Genes: Empty_grRule_146

16. 4.1.99.-_k1
   Glycerone phosphate + Iminoaspartate + Enzyme_GPR_227 -> Enzyme_GPR_227_complex
   Genes: Empty_grRule_302

17. 4.1.99.-_k1
   Enzyme_GPR_227_complex -> Glycerone phosphate + Iminoaspartate + Enzyme_GPR_227
   Genes: Empty_grRule_302

18. 4.1.99.-_k2
   Enzyme_GPR_227_complex -> 2 H2O + Orthophosphate + Pyridine-2,3-dicarboxylate + Enzyme_GPR_227
   Genes: Empty_grRule_302

19. 1.4.3.16_k1
   Oxygen + L-Aspartate + Enzyme_GPR_248 -> Enzyme_GPR_248_complex
   Genes: Empty_grRule_321

20. 1.4.3.16_k1
   Enzyme_GPR_248_complex -> Oxygen + L-Aspartate + Enzyme_GPR_248
   Genes: Empty_grRule_321

21. 1.4.3.16_k2
   Enzyme_GPR_248_complex -> Iminoaspartate + H2O2 + H+ + Enzyme_GPR_248
   Genes: Empty_grRule_321

Genes: Empty_grRule_116, Empty_grRule_119, Empty_grRule_146, Empty_grRule_302, Empty_grRule_321, Empty_grRule_323, Empty_grRule_556